Results_151006_Anaerobic_0.25_iMM904_NADcorrected_1127_FTHFLm_Rintala_Anaerobic (tlawrence3/Tasmanian-Devil): Transport
Organism: Saccharomyces cerevisiae S288C
7 reactions and 9 genes.
The model file names no subsystems; reactions are grouped by the subsystem or pathway that their identifiers have in BiGG, VMH, KEGG or MetaCyc, so a group may be only a fragment of its pathway.

- L_Asparagine [extracellular space] + H [extracellular space] <=> L_Asparagine [cytosol] + H [cytosol]. L asparagine reversible transport via proton symport, encoded by GAP1 or AGP1 or GNP1 or DIP5.
- R R 2 3 Butanediol [cytosol] <=> R R 2 3 Butanediol [extracellular space]. R R  butanediol transport, no gene assigned.
- Fumarate [extracellular space] + H [extracellular space] <=> Fumarate [cytosol] + H [cytosol]. Fumarate reversible transport via symport, no gene assigned.
- Indole 3 acetaldehyde [cytosol] <=> Indole 3 acetaldehyde [extracellular space]. Indoleacetaldehyde transport  extracellular, no gene assigned.
- H [extracellular space] + myo_Inositol [extracellular space] => H [cytosol] + myo_Inositol [cytosol]. Inositol transport in via proton symport, encoded by ITR1 or ITR2.
- H [extracellular space] + L_Malate [extracellular space] <=> H [cytosol] + L_Malate [cytosol]. L malate reversible transport via proton symport, no gene assigned.
- H [extracellular space] + L_Phenylalanine [extracellular space] <=> H [cytosol] + L_Phenylalanine [cytosol]. L phenylalanine reversible transport via proton symport, encoded by GAP1 or AGP1 or TAT2 or BAP2 or BAP3.